# Biosynthesis of amino acids - Shewanella carassii
KEGG pathway scaa01230
Organism: Shewanella carassii (Prokaryotes > Bacteria > other Gammaproteobacteria > Shewanella)
Projected from a reference pathway through KEGG orthologs, so not all of it need apply to this organism.
Only part of this genome's gene assignments is listed here.
Class: Pathway map

[Valine/isoleucine biosynthesis, pyruvate => valine / 2-oxobutanoate => isoleucine (module M00019, complete in this genome)]
1) Pyruvate => (S)-2-Acetolactate. (S)-2-Acetolactate + CO2 <=> 2 Pyruvate (R00226, EC 2.2.1.6). Catalysed by acetolactate synthase I/II/III large subunit: ilvI (TUM17387_17470), ilvG (TUM17387_35540); acetolactate synthase I/III small subunit: ilvH (TUM17387_17460); acetolactate synthase II small subunit: ilvM (TUM17387_35530).
2) (S)-2-Acetolactate <=> 3-Hydroxy-3-methyl-2-oxobutanoic acid (R05071, EC 1.1.1.86). Catalysed by ketol-acid reductoisomerase: ilvC (TUM17387_35550).
3) 3-Hydroxy-3-methyl-2-oxobutanoic acid => (R)-2,3-Dihydroxy-3-methylbutanoate. (R)-2,3-Dihydroxy-3-methylbutanoate + NADP+ <=> 3-Hydroxy-3-methyl-2-oxobutanoic acid + NADPH + H+ (R04440, EC 1.1.1.86). Catalysed by ketol-acid reductoisomerase: ilvC.
  Alternative to steps 2-3: (S)-2-Acetolactate => (R)-2,3-Dihydroxy-3-methylbutanoate. (R)-2,3-Dihydroxy-3-methylbutanoate + NADP+ <=> (S)-2-Acetolactate + NADPH + H+ (R04439, EC 1.1.1.86). Catalysed by ketol-acid reductoisomerase: ilvC.
4) (R)-2,3-Dihydroxy-3-methylbutanoate => 3-Methyl-2-oxobutanoic acid. (R)-2,3-Dihydroxy-3-methylbutanoate <=> 3-Methyl-2-oxobutanoic acid + H2O (R04441, EC 4.2.1.9). Catalysed by dihydroxy-acid dehydratase: ilvD (TUM17387_35520).
5) 3-Methyl-2-oxobutanoic acid <=> L-Valine. L-Valine + 2-Oxoglutarate <=> 3-Methyl-2-oxobutanoic acid + L-Glutamate (R01214, EC 2.6.1.42). Catalysed by branched-chain amino acid aminotransferase: ilvE (TUM17387_03080).
6) New starting compound: 2-Oxobutanoate => (S)-2-Aceto-2-hydroxybutanoate. Pyruvate + 2-Oxobutanoate <=> (S)-2-Aceto-2-hydroxybutanoate + CO2 (R08648, EC 2.2.1.6). Catalysed by acetolactate synthase I/II/III large subunit: ilvI, ilvG; acetolactate synthase I/III small subunit: ilvH; acetolactate synthase II small subunit: ilvM.
7) (S)-2-Aceto-2-hydroxybutanoate <=> (R)-3-Hydroxy-3-methyl-2-oxopentanoate (R05069, EC 1.1.1.86). Catalysed by ketol-acid reductoisomerase: ilvC.
8) (R)-3-Hydroxy-3-methyl-2-oxopentanoate => (R)-2,3-Dihydroxy-3-methylpentanoate. (R)-2,3-Dihydroxy-3-methylpentanoate + NADP+ <=> (R)-3-Hydroxy-3-methyl-2-oxopentanoate + NADPH + H+ (R05068, EC 1.1.1.86). Catalysed by ketol-acid reductoisomerase: ilvC.
9) (R)-2,3-Dihydroxy-3-methylpentanoate => (S)-3-Methyl-2-oxopentanoic acid. (R)-2,3-Dihydroxy-3-methylpentanoate <=> (S)-3-Methyl-2-oxopentanoic acid + H2O (R05070, EC 4.2.1.9). Catalysed by dihydroxy-acid dehydratase: ilvD.
10) (S)-3-Methyl-2-oxopentanoic acid <=> L-Isoleucine. L-Isoleucine + 2-Oxoglutarate <=> (S)-3-Methyl-2-oxopentanoic acid + L-Glutamate (R02199, EC 2.6.1.42). Catalysed by branched-chain amino acid aminotransferase: ilvE.

[Lysine biosynthesis, succinyl-DAP pathway, aspartate => lysine (module M00016, complete in this genome)]
1) L-Aspartate => 4-Phospho-L-aspartate. ATP + L-Aspartate <=> ADP + 4-Phospho-L-aspartate (R00480, EC 2.7.2.4). Catalysed by aspartate kinase: lysC (TUM17387_07580), TUM17387_12550; bifunctional aspartokinase / homoserine dehydrogenase 1: thrA (TUM17387_11580); bifunctional aspartokinase / homoserine dehydrogenase 2: metL (TUM17387_33540).
2) 4-Phospho-L-aspartate => L-Aspartate 4-semialdehyde. L-Aspartate 4-semialdehyde + Orthophosphate + NADP+ <=> 4-Phospho-L-aspartate + NADPH + H+ (R02291, EC 1.2.1.11). Catalysed by aspartate-semialdehyde dehydrogenase: asd (TUM17387_16840).
3) L-Aspartate 4-semialdehyde => (2S,4S)-4-Hydroxy-2,3,4,5-tetrahydrodipicolinate. L-Aspartate 4-semialdehyde + Pyruvate <=> (2S,4S)-4-Hydroxy-2,3,4,5-tetrahydrodipicolinate + H2O (R10147, EC 4.3.3.7). Catalysed by 4-hydroxy-tetrahydrodipicolinate synthase: dapA_2 (TUM17387_20510).
4) (2S,4S)-4-Hydroxy-2,3,4,5-tetrahydrodipicolinate => 2,3,4,5-Tetrahydrodipicolinate. 2,3,4,5-Tetrahydrodipicolinate + NAD+ + H2O <=> (2S,4S)-4-Hydroxy-2,3,4,5-tetrahydrodipicolinate + NADH + H+ (R04198, EC 1.17.1.8). Catalysed by 4-hydroxy-tetrahydrodipicolinate reductase: dapB (TUM17387_29050). Alternatively: 2,3,4,5-Tetrahydrodipicolinate + NADP+ + H2O <=> (2S,4S)-4-Hydroxy-2,3,4,5-tetrahydrodipicolinate + NADPH + H+ (R04199, EC 1.17.1.8). Catalysed by 4-hydroxy-tetrahydrodipicolinate reductase: dapB.
5) 2,3,4,5-Tetrahydrodipicolinate => N-Succinyl-2-L-amino-6-oxoheptanedioate. Succinyl-CoA + 2,3,4,5-Tetrahydrodipicolinate + H2O <=> CoA + N-Succinyl-2-L-amino-6-oxoheptanedioate (R04365, EC 2.3.1.117). Catalysed by 2,3,4,5-tetrahydropyridine-2,6-dicarboxylate N-succinyltransferase: dapD (TUM17387_27540).
6) N-Succinyl-2-L-amino-6-oxoheptanedioate => N-Succinyl-LL-2,6-diaminoheptanedioate. N-Succinyl-LL-2,6-diaminoheptanedioate + 2-Oxoglutarate <=> N-Succinyl-2-L-amino-6-oxoheptanedioate + L-Glutamate (R04475, EC 2.6.1.17). Catalysed by acetylornithine/N-succinyldiaminopimelate aminotransferase: argD (TUM17387_32740).
7) N-Succinyl-LL-2,6-diaminoheptanedioate => LL-2,6-Diaminoheptanedioate. N-Succinyl-LL-2,6-diaminoheptanedioate + H2O <=> Succinate + LL-2,6-Diaminoheptanedioate (R02734, EC 3.5.1.18). Catalysed by succinyl-diaminopimelate desuccinylase: dapE (TUM17387_18820).
8) LL-2,6-Diaminoheptanedioate <=> meso-2,6-Diaminoheptanedioate (R02735, EC 5.1.1.7). Catalysed by diaminopimelate epimerase: dapF (TUM17387_35280).
9) meso-2,6-Diaminoheptanedioate => L-Lysine. meso-2,6-Diaminoheptanedioate <=> L-Lysine + CO2 (R00451, EC 4.1.1.20). Catalysed by diaminopimelate decarboxylase: lysA (TUM17387_35290).

[Methionine biosynthesis, aspartate => homoserine => methionine (module M00017, complete in this genome)]
1) L-Aspartate => 4-Phospho-L-aspartate. Reaction R00480 (lysC, TUM17387_12550, thrA, metL), as in step 1 of module M00016.
2) 4-Phospho-L-aspartate => L-Aspartate 4-semialdehyde. Reaction R02291 (asd), as in step 2 of module M00016.
3) L-Aspartate 4-semialdehyde => L-Homoserine. L-Homoserine + NAD+ <=> L-Aspartate 4-semialdehyde + NADH + H+ (R01773, EC 1.1.1.3). Catalysed by bifunctional aspartokinase / homoserine dehydrogenase 1: thrA; bifunctional aspartokinase / homoserine dehydrogenase 2: metL. Alternatively: L-Homoserine + NADP+ <=> L-Aspartate 4-semialdehyde + NADPH + H+ (R01775, EC 1.1.1.3). Catalysed by bifunctional aspartokinase / homoserine dehydrogenase 1: thrA; bifunctional aspartokinase / homoserine dehydrogenase 2: metL.
4) L-Homoserine => O-Succinyl-L-homoserine. Succinyl-CoA + L-Homoserine <=> CoA + O-Succinyl-L-homoserine (R01777, EC 2.3.1.46). Catalysed by homoserine O-acetyltransferase/O-succinyltransferase: TUM17387_22070; homoserine O-succinyltransferase/O-acetyltransferase: metA (TUM17387_25910).
5) O-Succinyl-L-homoserine => L-Cystathionine. O-Succinyl-L-homoserine + L-Cysteine <=> L-Cystathionine + Succinate (R03260, EC 2.5.1.48). Catalysed by cystathionine gamma-synthase: metB (TUM17387_33550).
6) From the product of step 3: L-Homoserine => O-Phospho-L-homoserine. ATP + L-Homoserine <=> ADP + O-Phospho-L-homoserine (R01771, EC 2.7.1.39). Catalysed by homoserine kinase: thrB (TUM17387_11590).
7) O-Phospho-L-homoserine => L-Cystathionine. Reaction R13363.
8) L-Cystathionine => L-Homocysteine. L-Cystathionine + H2O <=> L-Homocysteine + Ammonia + Pyruvate (R01286, EC 4.4.1.13). Catalysed by cysteine-S-conjugate beta-lyase: metC (TUM17387_22560).
9) L-Homocysteine => L-Methionine. 5-Methyltetrahydrofolate + L-Homocysteine <=> Tetrahydrofolate + L-Methionine (R00946, EC 2.1.1.13). Catalysed by 5-methyltetrahydrofolate--homocysteine methyltransferase: metH (TUM17387_32420). Alternatively: 5-Methyltetrahydropteroyltri-L-glutamate + L-Homocysteine <=> Tetrahydropteroyltri-L-glutamate + L-Methionine (R04405, EC 2.1.1.14). Catalysed by 5-methyltetrahydropteroyltriglutamate--homocysteine methyltransferase: metE (TUM17387_08750).

[Histidine biosynthesis, PRPP => histidine (module M00026, complete in this genome)]
1) 5-Phospho-alpha-D-ribose 1-diphosphate => 1-(5-Phospho-D-ribosyl)-ATP. 1-(5-Phospho-D-ribosyl)-ATP + Diphosphate <=> ATP + 5-Phospho-alpha-D-ribose 1-diphosphate (R01071, EC 2.4.2.17). Catalysed by ATP phosphoribosyltransferase: hisG (TUM17387_18150).
2) 1-(5-Phospho-D-ribosyl)-ATP => Phosphoribosyl-AMP. 1-(5-Phospho-D-ribosyl)-ATP + H2O <=> Phosphoribosyl-AMP + Diphosphate (R04035, EC 3.6.1.31). Catalysed by phosphoribosyl-AMP cyclohydrolase / phosphoribosyl-ATP pyrophosphohydrolase: hisI (TUM17387_18080).
3) Phosphoribosyl-AMP => 5-(5-Phospho-D-ribosylaminoformimino)-1-(5-phosphoribosyl)-imidazole-4-carboxamide. Phosphoribosyl-AMP + H2O <=> 5-(5-Phospho-D-ribosylaminoformimino)-1-(5-phosphoribosyl)-imidazole-4-carboxamide (R04037, EC 3.5.4.19). Catalysed by phosphoribosyl-AMP cyclohydrolase / phosphoribosyl-ATP pyrophosphohydrolase: hisI.
4) 5-(5-Phospho-D-ribosylaminoformimino)-1-(5-phosphoribosyl)-imidazole-4-carboxamide <=> N-(5'-Phospho-D-1'-ribulosylformimino)-5-amino-1-(5''-phospho-D-ribosyl)-4-imidazolecarboxamide (R04640, EC 5.3.1.16). Catalysed by phosphoribosylformimino-5-aminoimidazole carboxamide ribotide isomerase: hisA (TUM17387_18100).
5) N-(5'-Phospho-D-1'-ribulosylformimino)-5-amino-1-(5''-phospho-D-ribosyl)-4-imidazolecarboxamide => D-erythro-1-(Imidazol-4-yl)glycerol 3-phosphate. N-(5'-Phospho-D-1'-ribulosylformimino)-5-amino-1-(5''-phospho-D-ribosyl)-4-imidazolecarboxamide + L-Glutamine <=> D-erythro-1-(Imidazol-4-yl)glycerol 3-phosphate + 1-(5'-Phosphoribosyl)-5-amino-4-imidazolecarboxamide + L-Glutamate (R04558, EC 4.3.2.10). Catalysed by imidazole glycerol-phosphate synthase subunit HisF: hisF (TUM17387_18090); imidazole glycerol-phosphate synthase subunit HisH: hisH (TUM17387_18110).
6) D-erythro-1-(Imidazol-4-yl)glycerol 3-phosphate => 3-(Imidazol-4-yl)-2-oxopropyl phosphate. D-erythro-1-(Imidazol-4-yl)glycerol 3-phosphate <=> 3-(Imidazol-4-yl)-2-oxopropyl phosphate + H2O (R03457, EC 4.2.1.19). Catalysed by imidazoleglycerol-phosphate dehydratase / histidinol-phosphatase: hisB (TUM17387_18120).
7) 3-(Imidazol-4-yl)-2-oxopropyl phosphate => L-Histidinol phosphate. L-Histidinol phosphate + 2-Oxoglutarate <=> 3-(Imidazol-4-yl)-2-oxopropyl phosphate + L-Glutamate (R03243, EC 2.6.1.9). Catalysed by histidinol-phosphate aminotransferase: hisC_1 (TUM17387_10040), hisC_2 (TUM17387_18130).
8) L-Histidinol phosphate => L-Histidinol. L-Histidinol phosphate + H2O <=> L-Histidinol + Orthophosphate (R03013, EC 3.1.3.15). Catalysed by imidazoleglycerol-phosphate dehydratase / histidinol-phosphatase: hisB.
9) L-Histidinol => L-Histidinal. L-Histidinol + NAD+ <=> L-Histidinal + NADH + H+ (R03012, EC 1.1.1.23). Catalysed by histidinol dehydrogenase: hisD (TUM17387_18140).
10) L-Histidinal => L-Histidine. L-Histidinal + H2O + NAD+ <=> L-Histidine + NADH + H+ (R01163, EC 1.1.1.23). Catalysed by histidinol dehydrogenase: hisD.

[Shikimate pathway, phosphoenolpyruvate + erythrose-4P => chorismate (module M00022, complete in this genome)]
1) Phosphoenolpyruvate + D-Erythrose 4-phosphate => 2-Dehydro-3-deoxy-D-arabino-heptonate 7-phosphate. Phosphoenolpyruvate + D-Erythrose 4-phosphate + H2O <=> 2-Dehydro-3-deoxy-D-arabino-heptonate 7-phosphate + Orthophosphate (R01826, EC 2.5.1.54). Catalysed by 3-deoxy-7-phosphoheptulonate synthase: aroF (TUM17387_11440), aroH (TUM17387_23370), aroG (TUM17387_29970).
2) 2-Dehydro-3-deoxy-D-arabino-heptonate 7-phosphate => 3-Dehydroquinate. 2-Dehydro-3-deoxy-D-arabino-heptonate 7-phosphate <=> 3-Dehydroquinate + Orthophosphate (R03083, EC 4.2.3.4). Catalysed by 3-dehydroquinate synthase: aroB (TUM17387_02510).
3) 3-Dehydroquinate => 3-Dehydroshikimate. 3-Dehydroquinate <=> 3-Dehydroshikimate + H2O (R03084, EC 4.2.1.10). Catalysed by 3-dehydroquinate dehydratase II: aroQ (TUM17387_04280).
4) 3-Dehydroshikimate => Shikimate. Shikimate + NADP+ <=> 3-Dehydroshikimate + NADPH + H+ (R02413, EC 1.1.1.25). Catalysed by shikimate dehydrogenase: aroE (TUM17387_00350).
5) Shikimate => Shikimate 3-phosphate. ATP + Shikimate <=> ADP + Shikimate 3-phosphate (R02412, EC 2.7.1.71). Catalysed by shikimate kinase: aroK (TUM17387_02500).
6) Shikimate 3-phosphate => 5-O-(1-Carboxyvinyl)-3-phosphoshikimate. Phosphoenolpyruvate + Shikimate 3-phosphate <=> Orthophosphate + 5-O-(1-Carboxyvinyl)-3-phosphoshikimate (R03460, EC 2.5.1.19). Catalysed by 3-phosphoshikimate 1-carboxyvinyltransferase: aroA (TUM17387_19500).
7) 5-O-(1-Carboxyvinyl)-3-phosphoshikimate => Chorismate. 5-O-(1-Carboxyvinyl)-3-phosphoshikimate <=> Chorismate + Orthophosphate (R01714, EC 4.2.3.5). Catalysed by chorismate synthase: aroC (TUM17387_16770).

[Tryptophan biosynthesis, chorismate => tryptophan (module M00023, complete in this genome)]
1) Chorismate => Anthranilate. Chorismate + Ammonia <=> Anthranilate + Pyruvate + H2O (R00985, EC 4.1.3.27). Catalysed by anthranilate synthase component I: trpE (TUM17387_16470); anthranilate synthase component II: trpG (TUM17387_16460). Alternatively: Chorismate + L-Glutamine <=> Anthranilate + Pyruvate + L-Glutamate (R00986, EC 4.1.3.27). Catalysed by anthranilate synthase component I: trpE; anthranilate synthase component II: trpG.
2) Anthranilate => N-(5-Phospho-D-ribosyl)anthranilate. N-(5-Phospho-D-ribosyl)anthranilate + Diphosphate <=> Anthranilate + 5-Phospho-alpha-D-ribose 1-diphosphate (R01073, EC 2.4.2.18). Catalysed by anthranilate phosphoribosyltransferase: trpD (TUM17387_16450).
3) N-(5-Phospho-D-ribosyl)anthranilate <=> 1-(2-Carboxyphenylamino)-1-deoxy-D-ribulose 5-phosphate (R03509, EC 5.3.1.24). Catalysed by indole-3-glycerol phosphate synthase / phosphoribosylanthranilate isomerase: trpCF (TUM17387_16440).
4) 1-(2-Carboxyphenylamino)-1-deoxy-D-ribulose 5-phosphate => Indoleglycerol phosphate. 1-(2-Carboxyphenylamino)-1-deoxy-D-ribulose 5-phosphate <=> Indoleglycerol phosphate + CO2 + H2O (R03508, EC 4.1.1.48). Catalysed by indole-3-glycerol phosphate synthase / phosphoribosylanthranilate isomerase: trpCF.
5) Indoleglycerol phosphate => L-Tryptophan. L-Serine + Indoleglycerol phosphate <=> L-Tryptophan + D-Glyceraldehyde 3-phosphate + H2O (R02722, EC 4.2.1.20). Catalysed by tryptophan synthase alpha chain: trpA (TUM17387_16420); tryptophan synthase beta chain: trpB (TUM17387_16430).

[Glycolysis, core module involving three-carbon compounds (module M00002, complete in this genome)]
1) Glycerone phosphate <=> D-Glyceraldehyde 3-phosphate. D-Glyceraldehyde 3-phosphate <=> Glycerone phosphate (R01015, EC 5.3.1.1). Catalysed by triosephosphate isomerase (TIM): tpiA (TUM17387_28920).
2) D-Glyceraldehyde 3-phosphate <=> 3-Phospho-D-glyceroyl phosphate. D-Glyceraldehyde 3-phosphate + Orthophosphate + NAD+ <=> 3-Phospho-D-glyceroyl phosphate + NADH + H+ (R01061, EC 1.2.1.12). Catalysed by glyceraldehyde 3-phosphate dehydrogenase (phosphorylating): gapA_2 (TUM17387_19150), gapB (TUM17387_19180).
3) 3-Phospho-D-glyceroyl phosphate <=> 3-Phospho-D-glycerate. ATP + 3-Phospho-D-glycerate <=> ADP + 3-Phospho-D-glyceroyl phosphate (R01512, EC 2.7.2.3). Catalysed by phosphoglycerate kinase: pgk (TUM17387_30710).
4) 3-Phospho-D-glycerate <=> 2-Phospho-D-glycerate. 2-Phospho-D-glycerate <=> 3-Phospho-D-glycerate (R01518, EC 5.4.2.12). Catalysed by 2,3-bisphosphoglycerate-independent phosphoglycerate mutase: gpmI (TUM17387_38810).
5) 2-Phospho-D-glycerate <=> Phosphoenolpyruvate. 2-Phospho-D-glycerate <=> Phosphoenolpyruvate + H2O (R00658, EC 4.2.1.11). Catalysed by enolase 1/2/3: eno (TUM17387_12420).
6) Phosphoenolpyruvate => Pyruvate. ATP + Pyruvate <=> ADP + Phosphoenolpyruvate (R00200, EC 2.7.1.40). Catalysed by pyruvate kinase: pykA (TUM17387_18680).

[Ornithine biosynthesis, glutamate => ornithine (module M00028, complete in this genome)]
1) L-Glutamate => N-Acetyl-L-glutamate. Acetyl-CoA + L-Glutamate <=> CoA + N-Acetyl-L-glutamate (R00259, EC 2.3.1.1). Catalysed by amino-acid N-acetyltransferase: argA (TUM17387_03380).
2) N-Acetyl-L-glutamate => N-Acetyl-L-glutamate 5-phosphate. ATP + N-Acetyl-L-glutamate <=> ADP + N-Acetyl-L-glutamate 5-phosphate (R02649, EC 2.7.2.8). Catalysed by acetylglutamate kinase: argB (TUM17387_02400).
3) N-Acetyl-L-glutamate 5-phosphate => N-Acetyl-L-glutamate 5-semialdehyde. N-Acetyl-L-glutamate 5-semialdehyde + Orthophosphate + NADP+ <=> N-Acetyl-L-glutamate 5-phosphate + NADPH + H+ (R03443, EC 1.2.1.38). Catalysed by N-acetyl-gamma-glutamyl-phosphate reductase: argC (TUM17387_02390).
4) N-Acetyl-L-glutamate 5-semialdehyde => N-Acetylornithine. N-Acetylornithine + 2-Oxoglutarate <=> N-Acetyl-L-glutamate 5-semialdehyde + L-Glutamate (R02283, EC 2.6.1.11). Catalysed by acetylornithine/N-succinyldiaminopimelate aminotransferase: argD.
5) N-Acetylornithine => L-Ornithine. N-Acetylornithine + H2O <=> Acetate + L-Ornithine (R00669, EC 3.5.1.16). Catalysed by acetylornithine deacetylase: argE_1 (TUM17387_02380).

[Pentose phosphate pathway, non-oxidative phase, fructose-6P => ribose-5P (module M00007, complete in this genome)]
1) D-Fructose 6-phosphate + D-Glyceraldehyde 3-phosphate <=> D-Erythrose 4-phosphate + D-Xylulose 5-phosphate (R01067, EC 2.2.1.1). Catalysed by transketolase: tkt1 (TUM17387_30730).
2) D-Erythrose 4-phosphate + D-Fructose 6-phosphate <=> Sedoheptulose 7-phosphate + D-Glyceraldehyde 3-phosphate. Sedoheptulose 7-phosphate + D-Glyceraldehyde 3-phosphate <=> D-Erythrose 4-phosphate + D-Fructose 6-phosphate (R08575, EC 2.2.1.2). Catalysed by transaldolase: tal (TUM17387_11670).
3) Sedoheptulose 7-phosphate + D-Glyceraldehyde 3-phosphate <=> D-Ribose 5-phosphate + D-Xylulose 5-phosphate (R01641, EC 2.2.1.1). Catalysed by transketolase: tkt1.
4) D-Xylulose 5-phosphate <=> D-Ribulose 5-phosphate. D-Ribulose 5-phosphate <=> D-Xylulose 5-phosphate (R01529, EC 5.1.3.1). Catalysed by ribulose-phosphate 3-epimerase: rpe (TUM17387_02560).
5) D-Ribulose 5-phosphate <=> D-Ribose 5-phosphate. D-Ribose 5-phosphate <=> D-Ribulose 5-phosphate (R01056, EC 5.3.1.6). Catalysed by ribose 5-phosphate isomerase A: rpiA (TUM17387_08470).

[Citrate cycle, first carbon oxidation, oxaloacetate => 2-oxoglutarate (module M00010, complete in this genome)]
1) Oxaloacetate + Acetyl-CoA => Citrate. Citrate + CoA <=> Acetyl-CoA + H2O + Oxaloacetate (R00351, EC 2.3.3.1, 2.3.3.5). Catalysed by citrate synthase: gltA (TUM17387_15540); 2-methylcitrate synthase: prpC (TUM17387_03130).
2) Citrate => Isocitrate. Citrate <=> cis-Aconitate + H2O (R01325, EC 4.2.1.3). Catalysed by aconitate hydratase 2 / 2-methylisocitrate dehydratase: acnB (TUM17387_03920). Then: Isocitrate <=> cis-Aconitate + H2O (R01900, EC 4.2.1.3). Catalysed by aconitate hydratase 2 / 2-methylisocitrate dehydratase: acnB. Alternatively: Citrate <=> Isocitrate (R01324, EC 4.2.1.3). Catalysed by aconitate hydratase 2 / 2-methylisocitrate dehydratase: acnB.
3) Isocitrate => 2-Oxoglutarate. Isocitrate + NADP+ <=> Oxalosuccinate + NADPH + H+ (R01899, EC 1.1.1.42). Catalysed by isocitrate dehydrogenase: icd (TUM17387_17050). Then: Oxalosuccinate <=> 2-Oxoglutarate + CO2 (R00268, EC 1.1.1.42). Catalysed by isocitrate dehydrogenase: icd. Alternatively: Isocitrate + NADP+ <=> 2-Oxoglutarate + CO2 + NADPH + H+ (R00267, EC 1.1.1.42). Catalysed by isocitrate dehydrogenase: icd. Alternatively: Isocitrate + NAD+ <=> 2-Oxoglutarate + CO2 + NADH + H+ (R00709, EC 1.1.1.41). Catalysed by isocitrate dehydrogenase (NAD+): TUM17387_12890.

[Serine biosynthesis, glycerate-3P => serine (module M00020, complete in this genome)]
1) 3-Phospho-D-glycerate <=> 3-Phosphonooxypyruvate. 3-Phospho-D-glycerate + NAD+ <=> 3-Phosphonooxypyruvate + NADH + H+ (R01513, EC 1.1.1.95). Catalysed by D-3-phosphoglycerate dehydrogenase / 2-oxoglutarate reductase: serA (TUM17387_08240).
2) 3-Phosphonooxypyruvate <=> O-Phospho-L-serine. O-Phospho-L-serine + 2-Oxoglutarate <=> 3-Phosphonooxypyruvate + L-Glutamate (R04173, EC 2.6.1.52). Catalysed by phosphoserine aminotransferase: serC (TUM17387_19480).
3) O-Phospho-L-serine => L-Serine. O-Phospho-L-serine + H2O <=> L-Serine + Orthophosphate (R00582, EC 3.1.3.3). Catalysed by phosphoserine phosphatase: serB (TUM17387_28720).

[Proline biosynthesis, glutamate => proline (module M00015, complete in this genome)]
1) L-Glutamate => L-Glutamyl 5-phosphate. ATP + L-Glutamate <=> ADP + L-Glutamyl 5-phosphate (R00239, EC 2.7.2.11). Catalysed by glutamate 5-kinase: proB_1 (TUM17387_05240), proB_2 (TUM17387_29200).
2) L-Glutamyl 5-phosphate => L-Glutamate 5-semialdehyde. L-Glutamate 5-semialdehyde + Orthophosphate + NADP+ <=> L-Glutamyl 5-phosphate + NADPH + H+ (R03313, EC 1.2.1.41). Catalysed by glutamate-5-semialdehyde dehydrogenase: proA_1 (TUM17387_05230), proA_2 (TUM17387_29190).
3) L-Glutamate 5-semialdehyde => (S)-1-Pyrroline-5-carboxylate. L-Glutamate 5-semialdehyde <=> (S)-1-Pyrroline-5-carboxylate + H2O (R03314). Non-enzymatic.
4) (S)-1-Pyrroline-5-carboxylate => L-Proline. L-Proline + NADP+ <=> (S)-1-Pyrroline-5-carboxylate + NADPH + H+ (R01251, EC 1.5.1.2). Catalysed by pyrroline-5-carboxylate reductase: proC (TUM17387_27900).

[Arginine biosynthesis, ornithine => arginine (module M00844, complete in this genome)]
1) Carbamoyl phosphate + L-Ornithine => L-Citrulline. Carbamoyl phosphate + L-Ornithine <=> Orthophosphate + L-Citrulline (R01398, EC 2.1.3.3). Catalysed by ornithine carbamoyltransferase: argF (TUM17387_02410).
2) L-Citrulline + L-Aspartate => N-(L-Arginino)succinate. ATP + L-Citrulline + L-Aspartate <=> AMP + Diphosphate + N-(L-Arginino)succinate (R01954, EC 6.3.4.5). Catalysed by argininosuccinate synthase: argG (TUM17387_02420).
3) N-(L-Arginino)succinate => L-Arginine + Fumarate. N-(L-Arginino)succinate <=> Fumarate + L-Arginine (R01086, EC 4.3.2.1). Catalysed by argininosuccinate lyase: argH (TUM17387_02430).

[Cysteine biosynthesis, serine => cysteine (module M00021, complete in this genome)]
1) L-Serine => O-Acetyl-L-serine. L-Serine + Acetyl-CoA <=> O-Acetyl-L-serine + CoA (R00586, EC 2.3.1.30). Catalysed by serine O-acetyltransferase: cysE (TUM17387_14980).
2) O-Acetyl-L-serine + Hydrogen sulfide => L-Cysteine. O-Acetyl-L-serine + Hydrogen sulfide <=> L-Cysteine + Acetate (R00897, EC 2.5.1.47). Catalysed by cysteine synthase: cysK (TUM17387_17780), TUM17387_18580.

[Phenylalanine biosynthesis, chorismate => phenylpyruvate => phenylalanine (module M00024, partly present)]
1) Chorismate <=> Prephenate (R01715, EC 5.4.99.5). Catalysed by chorismate mutase / prephenate dehydratase: pheA (TUM17387_11500); chorismate mutase / prephenate dehydrogenase: tyrA (TUM17387_11450).
2) Prephenate => Phenylpyruvate. Prephenate <=> Phenylpyruvate + H2O + CO2 (R01373, EC 4.2.1.51). Catalysed by chorismate mutase / prephenate dehydratase: pheA.
3) Phenylpyruvate => L-Phenylalanine. L-Phenylalanine + 2-Oxoglutarate <=> Phenylpyruvate + L-Glutamate (R00694, EC 2.6.1.1, 2.6.1.9). Catalysed by aspartate aminotransferase: aspC_1 (TUM17387_19490), aspC_2 (TUM17387_19790); histidinol-phosphate aminotransferase: hisC_1, hisC_2.

[Tyrosine biosynthesis, chorismate => HPP => tyrosine (module M00025, partly present)]
1) Chorismate => Prephenate. Reaction R01715 (pheA, tyrA), as in step 1 of module M00024.
2) Prephenate => 3-(4-Hydroxyphenyl)pyruvate. Prephenate + NAD+ <=> 3-(4-Hydroxyphenyl)pyruvate + CO2 + NADH + H+ (R01728, EC 1.3.1.12). Catalysed by chorismate mutase / prephenate dehydrogenase: tyrA.
3) 3-(4-Hydroxyphenyl)pyruvate => L-Tyrosine. L-Tyrosine + 2-Oxoglutarate <=> 3-(4-Hydroxyphenyl)pyruvate + L-Glutamate (R00734, EC 2.6.1.1, 2.6.1.9). Catalysed by aspartate aminotransferase: aspC_1, aspC_2; histidinol-phosphate aminotransferase: hisC_1, hisC_2.

[Isoleucine biosynthesis, pyruvate => 2-oxobutanoate (module M00535, partly present)]
1) Pyruvate => (R)-2-Methylmalate. Reaction R07399.
2) (R)-2-Methylmalate => 2-Methylmaleate. (R)-2-Methylmalate <=> 2-Methylmaleate + H2O (R03896, EC 4.2.1.35). Catalysed by 3-isopropylmalate/(R)-2-methylmalate dehydratase large subunit: leuC (TUM17387_03460); 3-isopropylmalate/(R)-2-methylmalate dehydratase small subunit: leuD (TUM17387_03470).
3) 2-Methylmaleate => D-erythro-3-Methylmalate. 2-Methylmaleate + H2O <=> D-erythro-3-Methylmalate (R03898, EC 4.2.1.35). Catalysed by 3-isopropylmalate/(R)-2-methylmalate dehydratase large subunit: leuC; 3-isopropylmalate/(R)-2-methylmalate dehydratase small subunit: leuD.
4) D-erythro-3-Methylmalate => 2-Oxobutanoate. 2-Oxobutanoate + CO2 + NADH + H+ <=> D-erythro-3-Methylmalate + NAD+ (R00994, EC 1.1.1.85). Catalysed by 3-isopropylmalate dehydrogenase: leuB (TUM17387_03450).

[Cysteine biosynthesis, methionine => cysteine (module M00609, partly present)]
1) L-Methionine => S-Adenosyl-L-methionine. Orthophosphate + Diphosphate + S-Adenosyl-L-methionine <=> ATP + L-Methionine + H2O (R00177, EC 2.5.1.6). Catalysed by S-adenosylmethionine synthetase: metK (TUM17387_30740).
2) S-Adenosyl-L-methionine => S-Adenosyl-L-homocysteine. Reaction R10404.
3) S-Adenosyl-L-homocysteine => S-Ribosyl-L-homocysteine. S-Adenosyl-L-homocysteine + H2O <=> S-Ribosyl-L-homocysteine + Adenine (R00194, EC 3.2.2.9). Catalysed by adenosylhomocysteine nucleosidase: mtnN (TUM17387_11060).
4) S-Ribosyl-L-homocysteine => L-Homocysteine. S-Ribosyl-L-homocysteine <=> (S)-4,5-Dihydroxypentane-2,3-dione + L-Homocysteine (R01291, EC 4.4.1.21). Catalysed by S-ribosylhomocysteine lyase: luxS (TUM17387_10600).
5) L-Homocysteine => L-Cystathionine. Reaction R10305.
6) L-Cystathionine => L-Cysteine. Reaction R01001.

[Further reactions]
  N-Acetyl-L-citrulline => L-Citrulline. N-Acetyl-L-citrulline + H2O <=> Acetate + L-Citrulline (R09107, EC 3.5.1.16). Catalysed by acetylornithine deacetylase: argE_1.
  L-Threonine => 2-Oxobutanoate. L-Threonine <=> 2-Oxobutanoate + Ammonia (R00996, EC 4.3.1.19). Catalysed by threonine dehydratase: ilvA (TUM17387_35510).
  O-Phospho-L-homoserine => L-Threonine. O-Phospho-L-homoserine + H2O <=> L-Threonine + Orthophosphate (R01466, EC 4.2.3.1). Catalysed by threonine synthase: thrC (TUM17387_11600).
  D-Fructose 1,6-bisphosphate <=> D-Glyceraldehyde 3-phosphate. D-Fructose 1,6-bisphosphate <=> Glycerone phosphate + D-Glyceraldehyde 3-phosphate (R01068, EC 4.1.2.13). Catalysed by fructose-bisphosphate aldolase, class II: fba (TUM17387_30700).
  L-Arogenate => L-Phenylalanine. L-Arogenate <=> L-Phenylalanine + H2O + CO2 (R00691, EC 4.2.1.51). Catalysed by chorismate mutase / prephenate dehydratase: pheA.
  D-Ribose 5-phosphate => 5-Phospho-alpha-D-ribose 1-diphosphate. ATP + D-Ribose 5-phosphate <=> AMP + 5-Phospho-alpha-D-ribose 1-diphosphate (R01049, EC 2.7.6.1). Catalysed by ribose-phosphate pyrophosphokinase: prs_1 (TUM17387_03520), prs_2 (TUM17387_10140).
  3-Methyl-2-oxobutanoic acid => alpha-Isopropylmalate. alpha-Isopropylmalate + CoA <=> Acetyl-CoA + 3-Methyl-2-oxobutanoic acid + H2O (R01213, EC 2.3.3.13). Catalysed by 2-isopropylmalate synthase: leuA (TUM17387_03440).
  alpha-Isopropylmalate => (2R,3S)-3-Isopropylmalate. (2R,3S)-3-Isopropylmalate <=> alpha-Isopropylmalate (R10170, EC 4.2.1.33). Catalysed by 3-isopropylmalate/(R)-2-methylmalate dehydratase large subunit: leuC; 3-isopropylmalate/(R)-2-methylmalate dehydratase small subunit: leuD.
  (2R,3S)-3-Isopropylmalate => 4-Methyl-2-oxopentanoate. (2R,3S)-3-Isopropylmalate + NAD+ <=> 4-Methyl-2-oxopentanoate + CO2 + NADH + H+ (R10052, EC 1.1.1.85). Catalysed by 3-isopropylmalate dehydrogenase: leuB.
  L-Aspartate <=> Oxaloacetate. L-Aspartate + 2-Oxoglutarate <=> Oxaloacetate + L-Glutamate (R00355, EC 2.6.1.1). Catalysed by aspartate aminotransferase: aspC_1, aspC_2.
  L-Aspartate => L-Asparagine. ATP + L-Aspartate + L-Glutamine + H2O <=> AMP + Diphosphate + L-Asparagine + L-Glutamate (R00578, EC 6.3.5.4). Catalysed by asparagine synthase (glutamine-hydrolysing): asnB (TUM17387_23740).
  L-Glutamate => L-Glutamine. ATP + L-Glutamate + Ammonia <=> ADP + Orthophosphate + L-Glutamine (R00253, EC 6.3.1.2). Catalysed by glutamine synthetase: puuA (TUM17387_29330), glnA (TUM17387_36310).
  L-Glutamine => L-Glutamate. 2 L-Glutamate + NADP+ <=> L-Glutamine + 2-Oxoglutarate + NADPH + H+ (R00114, EC 1.4.1.13). Catalysed by glutamate synthase (NADPH) large chain: gltB (TUM17387_11080); glutamate synthase (NADPH) small chain: gltD (TUM17387_11070).
  L-Threonine <=> Glycine. L-Threonine <=> Glycine + Acetaldehyde (R00751, EC 4.1.2.48). Catalysed by threonine aldolase: ybjU (TUM17387_12160).
  Glycine <=> L-Serine. 5,10-Methylenetetrahydrofolate + Glycine + H2O <=> Tetrahydrofolate + L-Serine (R00945, EC 2.1.2.1). Catalysed by glycine hydroxymethyltransferase: glyA (TUM17387_13000).
  L-Serine => Pyruvate. L-Serine <=> Pyruvate + Ammonia (R00220, EC 4.3.1.17, 4.3.1.19). Catalysed by L-serine dehydratase: sdaA (TUM17387_15340), sdaA-1 (TUM17387_30770); threonine dehydratase: ilvA.
  2-Oxoglutarate <=> L-Glutamate. L-Alanine + 2-Oxoglutarate <=> Pyruvate + L-Glutamate (R00258, EC 2.6.1.2). Catalysed by alanine-synthesizing transaminase: yfbQ (TUM17387_19610).
  (S)-1-Pyrroline-5-carboxylate => L-Proline. L-Proline + NAD+ <=> (S)-1-Pyrroline-5-carboxylate + NADH + H+ (R01248, EC 1.5.1.2). Catalysed by pyrroline-5-carboxylate reductase: proC.
  O-Phospho-L-serine => L-Cysteine. O-Phospho-L-serine + Hydrogen sulfide <=> L-Cysteine + Orthophosphate (R07274, EC 2.5.1.47). Catalysed by cysteine synthase: cysK, TUM17387_18580.
  L-Phenylalanine => L-Tyrosine. Tetrahydrobiopterin + L-Phenylalanine + Oxygen <=> Dihydrobiopterin + L-Tyrosine + H2O (R01795, EC 1.14.16.1). Catalysed by phenylalanine-4-hydroxylase: phhA (TUM17387_26700).
  L-Histidinol => L-Histidine. L-Histidinol + 2 NAD+ + H2O <=> L-Histidine + 2 NADH + 2 H+ (R01158, EC 1.1.1.23). Catalysed by histidinol dehydrogenase: hisD.
  L-Leucine <=> 4-Methyl-2-oxopentanoate. L-Leucine + 2-Oxoglutarate <=> 4-Methyl-2-oxopentanoate + L-Glutamate (R01090, EC 2.6.1.42). Catalysed by branched-chain amino acid aminotransferase: ilvE.

[Modules complete in this genome]
  Valine/isoleucine biosynthesis, pyruvate => valine / 2-oxobutanoate => isoleucine (M00019)
  Serine biosynthesis, glycerate-3P => serine (M00020)
  Cysteine biosynthesis, serine => cysteine (M00021)
  Shikimate pathway, phosphoenolpyruvate + erythrose-4P => chorismate (M00022)
  Tryptophan biosynthesis, chorismate => tryptophan (M00023)
  Histidine biosynthesis, PRPP => histidine (M00026)
  Ornithine biosynthesis, glutamate => ornithine (M00028)
  Citrate cycle, first carbon oxidation, oxaloacetate => 2-oxoglutarate (M00010)
  Glycolysis, core module involving three-carbon compounds (M00002)
  PRPP biosynthesis, ribose-5P => PRPP (M00005)
  Pentose phosphate pathway, non-oxidative phase, fructose-6P => ribose-5P (M00007)
  Proline biosynthesis, glutamate => proline (M00015)
  Lysine biosynthesis, succinyl-DAP pathway, aspartate => lysine (M00016)
  Methionine biosynthesis, aspartate => homoserine => methionine (M00017)
  Threonine biosynthesis, aspartate => homoserine => threonine (M00018)
  Isoleucine biosynthesis, threonine => 2-oxobutanoate => isoleucine (M00570)
  Leucine biosynthesis, 2-oxoisovalerate => 2-oxoisocaproate (M00432)
  Arginine biosynthesis, ornithine => arginine (M00844)
